ketogluconate metabolism in an organism or community that the file does not name
Subsystem of sf301 (PaulineGHG/aucomana), a genome-scale metabolic model of an organism or community that the file does not name. It holds 3 reactions and 3 genes.

1. D-gluconate:NADP+ oxidoreductase (1.1.1.215-RXN)
   2-keto-D-gluconate + NADPH + H+ -> D-gluconate + NADP+  (cytosol)
   Genes: SF3587

2. 2-dehydro-D-gluconate:NADP+ 2-oxidoreductase (1.1.1.274-RXN)
   2-keto-D-gluconate + NADP+ <-> H+ + NADPH + 2,5-didehydro-D-gluconate  (cytosol)
   Genes: (SF0192) or (SF3057)

3. 2-dehydro-L-idonate:NADP+ 5-oxidoreductase (RXN0-7020)
   2,5-didehydro-D-gluconate + NADPH + H+ -> 2-keto-L-gulonate + NADP+  (cytosol)
   Genes: (SF3057) or (SF0192)

Genes: SF3587, SF0192, SF3057